One subsystem of Lyngbya_aestuarii_BL_J01_net_KBase_model (jackmeersman/ComputationalBiologyResearch), a genome-scale metabolic model of Lyngbya aestuarii: 9 reactions and 10 genes.
The model file names no subsystems; reactions are grouped by the subsystem or pathway that their identifiers have in BiGG, VMH, KEGG or MetaCyc, so a group may be only a fragment of its pathway.

1. (S)-malate:NAD+ oxidoreductase, EC 1.1.1.299, 1.1.1.37
   NAD + L-Malate <-> NADH + Oxaloacetate + H+  (cytosol_0)
   Genes: ((kb|g.210635.CDS.2814)) or ((kb|g.210635.CDS.2814))

2. acetyl CoA oxaloacetate C acetyltransferase thioester hydrolysing, EC 2.3.3.1, 2.3.3.16, 2.3.3.3
   H2O + Acetyl-CoA + Oxaloacetate -> CoA + H+ + Citrate  (cytosol_0)
   Genes: ((kb|g.210635.CDS.4029)) or ((kb|g.210635.CDS.2708 or kb|g.210635.CDS.5418))

3. citrate hydro lyase cis aconitate forming, EC 4.2.1.3, 4.2.1.4
   Citrate <-> H2O + cis-Aconitate  (cytosol_0)
   Genes: kb|g.210635.CDS.1149

4. isocitrate hydro lyase cis aconitate forming, EC 4.2.1.3
   Isocitrate <-> H2O + cis-Aconitate  (cytosol_0)
   Genes: kb|g.210635.CDS.1149

5. Succinate:CoA ligase (ADP-forming), EC 6.2.1.5
   ATP + CoA + Succinate <-> ADP + Phosphate + Succinyl-CoA  (cytosol_0)
   Genes: (kb|g.210635.CDS.5976) and (kb|g.210635.CDS.5002)

6. Isocitrate:NAD+ oxidoreductase (decarboxylating), EC 1.1.1.286, 1.1.1.41
   NAD + Isocitrate -> NADH + CO2 + 2-Oxoglutarate  (cytosol_0)
   Genes: kb|g.210635.CDS.845

7. S malate hydro lyase fumarate forming, EC 4.2.1.2
   L-Malate <-> H2O + Fumarate  (cytosol_0)
   Genes: kb|g.210635.CDS.3739

8. Isocitrate:NADP+ oxidoreductase (decarboxylating), EC 1.1.1.42
   NADP + Isocitrate <-> NADPH + H+ + Oxalosuccinate  (cytosol_0)
   Genes: kb|g.210635.CDS.2903

9. oxalosuccinate carboxy lyase 2 oxoglutarate forming, EC 1.1.1.42, 4.1.1.-
   H+ + Oxalosuccinate -> CO2 + 2-Oxoglutarate  (cytosol_0)
   Genes: kb|g.210635.CDS.2903

Genes: kb|g.210635.CDS.2903, kb|g.210635.CDS.2814, kb|g.210635.CDS.5976, kb|g.210635.CDS.5002, kb|g.210635.CDS.845, kb|g.210635.CDS.3739, kb|g.210635.CDS.1149, kb|g.210635.CDS.4029, kb|g.210635.CDS.2708, kb|g.210635.CDS.5418

Subsystem: Citrate cycle (TCA cycle)